# Metabolic pathways - Melitaea cinxia (Glanville fritillary) (part 3 of 9)
KEGG pathway mcix01100
Organism: Melitaea cinxia (Glanville fritillary) (Eukaryotes > Animals > Insects > Lepidoptera)
Genes are placed on KEGG's reference pathway by orthology. The organism may not use every step.

[Purine degradation, xanthine => urea (module M00546, complete in this genome)]
(3) 5-Hydroxyisourate <=> 5-Hydroxy-2-oxo-4-ureido-2,5-dihydro-1H-imidazole-5-carboxylate. 5-Hydroxyisourate + H2O <=> 5-Hydroxy-2-oxo-4-ureido-2,5-dihydro-1H-imidazole-5-carboxylate (R06601, EC 3.5.2.17). Catalysed by 5-hydroxyisourate hydrolase: 123664553.
(4) 5-Hydroxy-2-oxo-4-ureido-2,5-dihydro-1H-imidazole-5-carboxylate <=> (S)-Allantoin. 5-Hydroxy-2-oxo-4-ureido-2,5-dihydro-1H-imidazole-5-carboxylate <=> (S)-Allantoin + CO2 (R06604, EC 4.1.1.97). Catalysed by 2-oxo-4-hydroxy-4-carboxy-5-ureidoimidazoline decarboxylase: 123670130.
(5) (S)-Allantoin <=> Allantoate. (S)-Allantoin + H2O <=> Allantoate (R02425, EC 3.5.2.5). Catalysed by allantoinase: 123653570, 123654030.
(6) Allantoate <=> Urea. Allantoate + H2O <=> (S)-Ureidoglycolate + Urea (R02422, EC 3.5.3.4). Catalysed by allantoicase: 123655043.

[Juvenile hormone biosynthesis, insects, farnesyl-PP => juvenile hormone III (module M01047, complete in this genome)]
(1) trans,trans-Farnesyl diphosphate <=> (2E,6E)-Farnesol. trans,trans-Farnesyl diphosphate + 2 H2O <=> (2E,6E)-Farnesol + 2 Orthophosphate (R08144, EC 3.1.3.-). Catalysed by farnesyl diphosphate phosphatase: 123658487.
(2) (2E,6E)-Farnesol <=> 2-trans,6-trans-Farnesal. (2E,6E)-Farnesol + NADP+ <=> 2-trans,6-trans-Farnesal + NADPH + H+ (R03264, EC 1.1.1.216). Catalysed by NADP+-dependent farnesol dehydrogenase: 123663526.
(3) 2-trans,6-trans-Farnesal <=> Farnesoic acid. 2-trans,6-trans-Farnesal + NAD+ + H2O <=> Farnesoic acid + NADH + H+ (R08146, EC 1.2.1.3). Catalysed by aldehyde dehydrogenase (NAD+): 123655505, 123655506, 123655507, Aldh (123659319).
(4) Farnesoic acid <=> Methyl farnesoate. Farnesoic acid + S-Adenosyl-L-methionine <=> Methyl farnesoate + S-Adenosyl-L-homocysteine (R08147, EC 2.1.1.325). Catalysed by juvenile hormone-III synthase: 123655603, 123655660, 123655783, 123655784, 123655926, 123655927, 123655928, 123655937, 123655953.
(5) Methyl farnesoate <=> Juvenile hormone III. Methyl farnesoate + [Reduced NADPH---hemoprotein reductase] + Oxygen <=> Juvenile hormone III + [Oxidized NADPH---hemoprotein reductase] + H2O (R08148, EC 1.14.14.127). Catalysed by methyl farnesoate epoxidase / farnesoate epoxidase: P450 (123659785).
(6) From the product of step 3: Farnesoic acid <=> Juvenile hormone III acid. Farnesoic acid + [Reduced NADPH---hemoprotein reductase] + Oxygen <=> Juvenile hormone III acid + [Oxidized NADPH---hemoprotein reductase] + H2O (R10925, EC 1.14.14.128). Catalysed by methyl farnesoate epoxidase / farnesoate epoxidase: P450.
(7) Juvenile hormone III acid <=> Juvenile hormone III. Juvenile hormone III acid + S-Adenosyl-L-methionine <=> Juvenile hormone III + S-Adenosyl-L-homocysteine (R08151, EC 2.1.1.325). Catalysed by juvenile hormone-III synthase: 123655603, 123655660, 123655783, 123655784, 123655926, 123655927, 123655928, 123655937, 123655953.

[Pyrimidine degradation, uracil => beta-alanine, thymine => 3-aminoisobutanoate (module M00046, complete in this genome)]
(1) Uracil <=> 5,6-Dihydrouracil. 5,6-Dihydrouracil + NADP+ <=> Uracil + NADPH + H+ (R00978, EC 1.3.1.2). Catalysed by dihydropyrimidine dehydrogenase (NADP+): su(r) (123656970).
(2) 5,6-Dihydrouracil <=> 3-Ureidopropionate. 5,6-Dihydrouracil + H2O <=> 3-Ureidopropionate (R02269, EC 3.5.2.2). Catalysed by dihydropyrimidinase: CRMP (123666445).
(3) 3-Ureidopropionate <=> beta-Alanine. 3-Ureidopropionate + H2O <=> beta-Alanine + CO2 + Ammonia (R00905, EC 3.5.1.6). Catalysed by beta-ureidopropionase: 123659055, 123659121, 123659321.
(4) New starting compound: Thymine <=> (R)-5,6-Dihydrothymine. (R)-5,6-Dihydrothymine + NADP+ <=> Thymine + NADPH + H+ (R01415, EC 1.3.1.2). Catalysed by dihydropyrimidine dehydrogenase (NADP+): su(r).
(5) (R)-5,6-Dihydrothymine <=> (R)-3-Ureidoisobutyrate. (R)-5,6-Dihydrothymine + H2O <=> (R)-3-Ureidoisobutyrate (R03055, EC 3.5.2.2). Catalysed by dihydropyrimidinase: CRMP.
(6) (R)-3-Ureidoisobutyrate <=> (R)-3-Amino-2-methylpropanoate. (R)-3-Ureidoisobutyrate + H2O <=> (R)-3-Amino-2-methylpropanoate + CO2 + Ammonia (R04666, EC 3.5.1.6). Catalysed by beta-ureidopropionase: 123659055, 123659121, 123659321.

[Tetrahydrobiopterin biosynthesis, GTP => BH4 (module M00842, complete in this genome)]
(1) GTP <=> Formamidopyrimidine nucleoside triphosphate. GTP + H2O <=> Formamidopyrimidine nucleoside triphosphate (R00428, EC 3.5.4.16). Catalysed by GTP cyclohydrolase IA: Pu (123667583).
(2) Formamidopyrimidine nucleoside triphosphate <=> 2,5-Diaminopyrimidine nucleoside triphosphate. Formamidopyrimidine nucleoside triphosphate + H2O <=> 2,5-Diaminopyrimidine nucleoside triphosphate + Formate (R05046, EC 3.5.4.16). Catalysed by GTP cyclohydrolase IA: Pu.
(3) 2,5-Diaminopyrimidine nucleoside triphosphate <=> 2,5-Diamino-6-(5'-triphosphoryl-3',4'-trihydroxy-2'-oxopentyl)-amino-4-oxopyrimidine (R05048, EC 3.5.4.16). Catalysed by GTP cyclohydrolase IA: Pu.
(4) 2,5-Diamino-6-(5'-triphosphoryl-3',4'-trihydroxy-2'-oxopentyl)-amino-4-oxopyrimidine <=> 7,8-Dihydroneopterin 3'-triphosphate. 7,8-Dihydroneopterin 3'-triphosphate + H2O <=> 2,5-Diamino-6-(5'-triphosphoryl-3',4'-trihydroxy-2'-oxopentyl)-amino-4-oxopyrimidine (R04639, EC 3.5.4.16). Catalysed by GTP cyclohydrolase IA: Pu.
(5) 7,8-Dihydroneopterin 3'-triphosphate <=> 6-Pyruvoyltetrahydropterin. 7,8-Dihydroneopterin 3'-triphosphate <=> 6-Pyruvoyltetrahydropterin + Triphosphate (R04286, EC 4.2.3.12). Catalysed by 6-pyruvoyltetrahydropterin/6-carboxytetrahydropterin synthase: purple (123657562).
(6) 6-Pyruvoyltetrahydropterin <=> Tetrahydrobiopterin. Tetrahydrobiopterin + 2 NADP+ <=> 6-Pyruvoyltetrahydropterin + 2 NADPH + 2 H+ (R08208, EC 1.1.1.153). Catalysed by sepiapterin reductase: Sptr (123660109).

[Pyrimidine deoxyribonucleotide biosynthesis, UDP => dTTP (module M00938, complete in this genome)]
(1) UDP <=> dUDP. Reaction R02018 (RnrL, RnrS), as in step 7 of module M00053.
(2) dUDP <=> dUTP. Reaction R02331 (nmdyn-D7, 123653914, 123660281, awd), as in step 8 of module M00053.
(3) dUTP <=> dUMP. dUTP + H2O <=> dUMP + Diphosphate (R02100, EC 3.6.1.23). Catalysed by dUTP diphosphatase: dUTPase (123664143).
(4) dUMP <=> dTMP. dUMP + 5,10-Methylenetetrahydrofolate <=> Dihydrofolate + dTMP (R02101, EC 2.1.1.45). Catalysed by thymidylate synthase: Tyms (123670060).
(5) dTMP <=> dTDP. ATP + dTMP <=> ADP + dTDP (R02094, EC 2.7.4.9). Catalysed by dTMP kinase: 123656876.
(6) dTDP <=> dTTP. ATP + dTDP <=> ADP + dTTP (R02093, EC 2.7.4.6). Catalysed by nucleoside-diphosphate kinase: nmdyn-D7, 123653914, 123660281, awd.

[Guanine ribonucleotide biosynthesis, IMP => GDP,GTP (module M00050, complete in this genome)]
(1) IMP <=> Xanthosine 5'-phosphate. IMP + NAD+ + H2O <=> Xanthosine 5'-phosphate + NADH + H+ (R01130, EC 1.1.1.205). Catalysed by IMP dehydrogenase: ras (123670511).
(2) Xanthosine 5'-phosphate <=> GMP. ATP + Xanthosine 5'-phosphate + Ammonia <=> AMP + Diphosphate + GMP (R01230, EC 6.3.5.2). Catalysed by GMP synthase (glutamine-hydrolysing): bur (123660733). Alternatively: ATP + Xanthosine 5'-phosphate + L-Glutamine + H2O <=> AMP + Diphosphate + GMP + L-Glutamate (R01231, EC 6.3.5.2). Catalysed by GMP synthase (glutamine-hydrolysing): bur.
(3) GMP <=> GDP. ATP + GMP <=> ADP + GDP (R00332, EC 2.7.4.8). Catalysed by guanylate kinase: 123656280.
(4) GDP <=> GTP. ATP + GDP <=> ADP + GTP (R00330, EC 2.7.4.6). Catalysed by nucleoside-diphosphate kinase: nmdyn-D7, 123653914, 123660281, awd.

[Pyrimidine ribonucleotide biosynthesis, UMP => UDP/UTP,CDP/CTP (module M00052, complete in this genome)]
(1) UMP <=> UDP. ATP + UMP <=> ADP + UDP (R00158, EC 2.7.4.14). Catalysed by UMP-CMP kinase: Dak1 (123661480).
(2) UDP <=> UTP. ATP + UDP <=> ADP + UTP (R00156, EC 2.7.4.6). Catalysed by nucleoside-diphosphate kinase: nmdyn-D7, 123653914, 123660281, awd.
(3) UTP <=> CTP. ATP + UTP + Ammonia <=> ADP + Orthophosphate + CTP (R00571, EC 6.3.4.2). Catalysed by CTP synthase: Ctps (123654972). Alternatively: ATP + UTP + L-Glutamine + H2O <=> ADP + Orthophosphate + CTP + L-Glutamate (R00573, EC 6.3.4.2). Catalysed by CTP synthase: Ctps.
(4) CTP <=> CDP. ATP + CDP <=> ADP + CTP (R00570, EC 2.7.4.6). Catalysed by nucleoside-diphosphate kinase: nmdyn-D7, 123653914, 123660281, awd.

[C1-unit interconversion, eukaryotes (module M00141, complete in this genome)]
(1) Tetrahydrofolate <=> 5,10-Methylenetetrahydrofolate. 5,10-Methylenetetrahydrofolate + Glycine + H2O <=> Tetrahydrofolate + L-Serine (R00945, EC 2.1.2.1). Catalysed by glycine hydroxymethyltransferase: Shmt (123656944).
(2) 5,10-Methylenetetrahydrofolate <=> 5,10-Methenyltetrahydrofolate. 5,10-Methylenetetrahydrofolate + NADP+ <=> 5,10-Methenyltetrahydrofolate + NADPH (R01220, EC 1.5.1.5). Catalysed by methylenetetrahydrofolate dehydrogenase (NADP+) / methenyltetrahydrofolate cyclohydrolase / formyltetrahydrofolate synthetase: pug (123662245). Alternatively: 5,10-Methylenetetrahydrofolate + NAD+ <=> 5,10-Methenyltetrahydrofolate + NADH (R01218, EC 1.5.1.15). Catalysed by methylenetetrahydrofolate dehydrogenase(NAD+) / 5,10-methenyltetrahydrofolate cyclohydrolase: Nmdmc (123659189).
(3) 5,10-Methenyltetrahydrofolate <=> 10-Formyltetrahydrofolate. 5,10-Methenyltetrahydrofolate + H2O <=> 10-Formyltetrahydrofolate + H+ (R01655, EC 3.5.4.9). Catalysed by methylenetetrahydrofolate dehydrogenase (NADP+) / methenyltetrahydrofolate cyclohydrolase / formyltetrahydrofolate synthetase: pug; methylenetetrahydrofolate dehydrogenase(NAD+) / 5,10-methenyltetrahydrofolate cyclohydrolase: Nmdmc.
(4) 10-Formyltetrahydrofolate <=> Tetrahydrofolate. Tetrahydrofolate + Formate + ATP <=> ADP + Orthophosphate + 10-Formyltetrahydrofolate (R00943, EC 6.3.4.3). Catalysed by methylenetetrahydrofolate dehydrogenase (NADP+) / methenyltetrahydrofolate cyclohydrolase / formyltetrahydrofolate synthetase: pug.

[Tyrosine degradation, tyrosine => homogentisate (module M00044, complete in this genome)]
(1) L-Tyrosine <=> 3-(4-Hydroxyphenyl)pyruvate. L-Tyrosine + 2-Oxoglutarate <=> 3-(4-Hydroxyphenyl)pyruvate + L-Glutamate (R00734, EC 2.6.1.1, 2.6.1.5). Catalysed by tyrosine aminotransferase: Tat (123669524); aspartate aminotransferase, cytoplasmic: Got1 (123663091); aspartate aminotransferase, mitochondrial: Got2 (123669540).
(2) 3-(4-Hydroxyphenyl)pyruvate <=> Homogentisate. 3-(4-Hydroxyphenyl)pyruvate + Oxygen <=> Homogentisate + CO2 (R02521, EC 1.13.11.27). Catalysed by 4-hydroxyphenylpyruvate dioxygenase: 123656729, 123656731.
(3) Homogentisate <=> 4-Maleylacetoacetate. Homogentisate + Oxygen <=> 4-Maleylacetoacetate (R02519, EC 1.13.11.5). Catalysed by homogentisate 1,2-dioxygenase: hgo (123660382).
(4) 4-Maleylacetoacetate <=> 4-Fumarylacetoacetate (R03181, EC 5.2.1.2). Catalysed by maleylacetoacetate isomerase: GSTz1 (123662132), GSTz2 (123665417).
(5) 4-Fumarylacetoacetate <=> Acetoacetate + Fumarate. Acetoacetate + Fumarate <=> 4-Fumarylacetoacetate + H2O (R01364, EC 3.7.1.2). Catalysed by fumarylacetoacetase: Faa (123660136).

[Coenzyme A biosynthesis, pantothenate => CoA (module M00120, complete in this genome)]
(1) Pantothenate <=> D-4'-Phosphopantothenate. ATP + Pantothenate <=> ADP + D-4'-Phosphopantothenate (R03018, EC 2.7.1.33). Catalysed by type II pantothenate kinase: 123664171, fbl (123667100).
(2) D-4'-Phosphopantothenate <=> (R)-4'-Phosphopantothenoyl-L-cysteine. ATP + D-4'-Phosphopantothenate + L-Cysteine <=> AMP + Diphosphate + (R)-4'-Phosphopantothenoyl-L-cysteine (R04230, EC 6.3.2.51). Catalysed by phosphopantothenate---cysteine ligase (ATP): Ppcs (123657986).
(3) (R)-4'-Phosphopantothenoyl-L-cysteine <=> Pantetheine 4'-phosphate. (R)-4'-Phosphopantothenoyl-L-cysteine <=> Pantetheine 4'-phosphate + CO2 (R03269, EC 4.1.1.36). Catalysed by phosphopantothenoylcysteine decarboxylase: Ppcdc (123656380).
(4) Pantetheine 4'-phosphate <=> Dephospho-CoA. ATP + Pantetheine 4'-phosphate <=> Diphosphate + Dephospho-CoA (R03035, EC 2.7.7.3). Catalysed by phosphopantetheine adenylyltransferase / dephospho-CoA kinase: Ppat-Dpck (123656709).
(5) Dephospho-CoA <=> CoA. ATP + Dephospho-CoA <=> ADP + CoA (R00130, EC 2.7.1.24). Catalysed by phosphopantetheine adenylyltransferase / dephospho-CoA kinase: Ppat-Dpck.

[Sphingosine biosynthesis (module M00099, complete in this genome)]
(1) Palmitoyl-CoA <=> 3-Dehydrosphinganine. Palmitoyl-CoA + L-Serine <=> 3-Dehydrosphinganine + CoA + CO2 (R01281, EC 2.3.1.50). Catalysed by serine palmitoyltransferase: Spt-I (123659523).
(2) 3-Dehydrosphinganine <=> Sphinganine. Sphinganine + NADP+ <=> 3-Dehydrosphinganine + NADPH + H+ (R02978, EC 1.1.1.102). Catalysed by 3-dehydrosphinganine reductase: Kdsr (123658307).
(3) Sphinganine <=> Dihydroceramide. Acyl-CoA + Sphinganine <=> CoA + Dihydroceramide (R06517, EC 2.3.1.291). Catalysed by sphingoid base N-palmitoyltransferase: 123663280, 123663540.
(4) Dihydroceramide <=> N-Acylsphingosine. Dihydroceramide + 2 Ferrocytochrome b5 + Oxygen + 2 H+ <=> N-Acylsphingosine + 2 Ferricytochrome b5 + 2 H2O (R06519, EC 1.14.19.17). Catalysed by sphingolipid 4-desaturase/C4-monooxygenase: ifc (123668193).
(5) N-Acylsphingosine <=> Sphingosine. N-Acylsphingosine + H2O <=> Fatty acid + Sphingosine (R01494, EC 3.5.1.23). Catalysed by alkaline ceramidase: bwa (123657550); neutral ceramidase: CDase (123655634), 123655810.

[N-glycan precursor trimming (module M00073, complete in this genome)]
(1) (Glc)3 (GlcNAc)2 (Man)9 (Asn)1 <=> (Glc)2 (GlcNAc)2 (Man)9 (Asn)1. H2O + G00009 <=> beta-D-Glucose + G00171 (R05979, EC 3.2.1.106). Catalysed by mannosyl-oligosaccharide glucosidase: GCS1 (123667090).
(2) (Glc)2 (GlcNAc)2 (Man)9 (Asn)1 <=> (Glc)1 (GlcNAc)2 (Man)9 (Asn)1. H2O + G00171 <=> D-Glucose + G00010 (R05980, EC 3.2.1.207). Catalysed by mannosyl-oligosaccharide alpha-1,3-glucosidase: GCS2alpha (123667500).
(3) (Glc)1 (GlcNAc)2 (Man)9 (Asn)1 <=> (GlcNAc)2 (Man)9 (Asn)1. H2O + G00010 <=> D-Glucose + G00011 (R05981, EC 3.2.1.207). Catalysed by mannosyl-oligosaccharide alpha-1,3-glucosidase: GCS2alpha.
(4) (GlcNAc)2 (Man)9 (Asn)1 <=> (GlcNAc)2 (Man)8 (Asn)1. H2O + G00011 <=> D-Mannose + G10694 (R06722, EC 3.2.1.209). Catalysed by endoplasmic reticulum Man9GlcNAc2 1,2-alpha-mannosidase: alpha-Man-Ib (123668888).
(5) (GlcNAc)2 (Man)8 (Asn)1 <=> (GlcNAc)2 (Man)5 (Asn)1. G10694 + 3 H2O <=> G00012 + 3 D-Mannose (R12479, EC 3.2.1.113). Catalysed by mannosyl-oligosaccharide alpha-1,2-mannosidase: alpha-Man-Ia (123655127).

[Guanine ribonucleotide degradation, GMP => Urate (module M00959, complete in this genome)]
(1) GMP <=> Guanosine. GMP + H2O <=> Guanosine + Orthophosphate (R01227, EC 3.1.3.5). Catalysed by 5'-nucleotidase: Nt5b, 123665345.
(2) Guanosine <=> Guanine. Guanosine + Orthophosphate <=> Guanine + alpha-D-Ribose 1-phosphate (R02147, EC 2.4.2.1). Catalysed by purine-nucleoside phosphorylase: 123659915.
(3) Guanine <=> Xanthine. Guanine + H2O <=> Xanthine + Ammonia (R01676, EC 3.5.4.3). Catalysed by guanine deaminase: 123664262.
(4) Xanthine <=> Urate. Reaction R02103 (Xdh2, ry, 123660935, 123660953, 123661029, 123661044, 123661049, 123661053, 123661124), as in step 7 of module M00958. Alternatively: Reaction R02107 (Xdh2, ry, 123660935, 123660953, 123661029, 123661044, 123661049, 123661053, 123661124), as in step 7 of module M00958.

[Methionine degradation (module M00035, complete in this genome)]
(1) L-Methionine <=> S-Adenosyl-L-methionine. Orthophosphate + Diphosphate + S-Adenosyl-L-methionine <=> ATP + L-Methionine + H2O (R00177, EC 2.5.1.6). Catalysed by S-adenosylmethionine synthetase: Sam-S (123655375).
(2) S-Adenosyl-L-methionine <=> S-Adenosyl-L-homocysteine. S-Adenosyl-L-methionine + DNA cytosine <=> S-Adenosyl-L-homocysteine + 5-Methylcytosine in DNA (R04858, EC 2.1.1.37). Catalysed by DNA (cytosine-5)-methyltransferase 1: Dnmt1 (123656131).
(3) S-Adenosyl-L-homocysteine <=> L-Homocysteine. S-Adenosyl-L-homocysteine + H2O <=> Adenosine + L-Homocysteine (R00192, EC 3.13.2.1). Catalysed by adenosylhomocysteinase: AhcyL1 (123667943), Ahcy (123669498).
(4) L-Serine + L-Homocysteine <=> L-Cystathionine. L-Serine + L-Homocysteine <=> L-Cystathionine + H2O (R01290, EC 4.2.1.22). Catalysed by cystathionine beta-synthase: 123662033, 123662482.

[Adenine ribonucleotide biosynthesis, IMP => ADP,ATP (module M00049, complete in this genome)]
(1) IMP <=> N6-(1,2-Dicarboxyethyl)-AMP. GTP + IMP + L-Aspartate <=> GDP + Orthophosphate + N6-(1,2-Dicarboxyethyl)-AMP (R01135, EC 6.3.4.4). Catalysed by adenylosuccinate synthase: Adss (123662028).
(2) N6-(1,2-Dicarboxyethyl)-AMP <=> AMP. N6-(1,2-Dicarboxyethyl)-AMP <=> Fumarate + AMP (R01083, EC 4.3.2.2). Catalysed by adenylosuccinate lyase: Adsl.
(3) AMP => ADP. ATP + AMP <=> 2 ADP (R00127, EC 2.7.4.3). Catalysed by adenylate kinase: 123654640, Ak2 (123655565), 123666448, 123669300, 123669301; adenylate kinase: Ak6 (123670269). Alternatively: Nucleoside triphosphate + AMP <=> NDP + ADP (R00333, EC 2.7.4.10). Catalysed by nucleoside-triphosphate--adenylate kinase: Ak3 (123660275).
(4) ADP <=> ATP. ATP + NDP <=> ADP + Nucleoside triphosphate (R00331, EC 2.7.4.6). Catalysed by nucleoside-diphosphate kinase: nmdyn-D7, 123653914, 123660281, awd.

[Inositol phosphate metabolism, PI=> PIP2 => Ins(1,4,5)P3 => Ins(1,3,4,5)P4 (module M00130, complete in this genome)]
(1) 1-Phosphatidyl-D-myo-inositol <=> 1-Phosphatidyl-1D-myo-inositol 4-phosphate. ATP + 1-Phosphatidyl-D-myo-inositol <=> ADP + 1-Phosphatidyl-1D-myo-inositol 4-phosphate (R03361, EC 2.7.1.67). Catalysed by phosphatidylinositol 4-kinase A: Pi4KIIIalpha (123663157); phosphatidylinositol 4-kinase type 2: Pi4KIIalpha (123663911); phosphatidylinositol 4-kinase B: fwd (123655291).
(2) 1-Phosphatidyl-1D-myo-inositol 4-phosphate <=> 1-Phosphatidyl-D-myo-inositol 4,5-bisphosphate. ATP + 1-Phosphatidyl-1D-myo-inositol 4-phosphate <=> ADP + 1-Phosphatidyl-D-myo-inositol 4,5-bisphosphate (R03469, EC 2.7.1.68). Catalysed by 1-phosphatidylinositol-4-phosphate 5-kinase: 123667680.
(3) 1-Phosphatidyl-D-myo-inositol 4,5-bisphosphate <=> D-myo-Inositol 1,4,5-trisphosphate. 1-Phosphatidyl-D-myo-inositol 4,5-bisphosphate + H2O <=> D-myo-Inositol 1,4,5-trisphosphate + 1,2-Diacyl-sn-glycerol (R03435, EC 3.1.4.11). Catalysed by phosphatidylinositol phospholipase C, gamma-1: sl (123668610); phosphatidylinositol phospholipase C, beta: Plc21C (123655891), norpA (123660902); phosphatidylinositol phospholipase C, epsilon: 123666933.
(4) D-myo-Inositol 1,4,5-trisphosphate <=> 1D-myo-Inositol 1,3,4,5-tetrakisphosphate. ATP + D-myo-Inositol 1,4,5-trisphosphate <=> ADP + 1D-myo-Inositol 1,3,4,5-tetrakisphosphate (R03433, EC 2.7.1.127). Catalysed by 1D-myo-inositol-triphosphate 3-kinase: IP3K1 (123653796).

[Glycosaminoglycan biosynthesis, linkage tetrasaccharide (module M00057, complete in this genome)]
(1) [Protein]-L-serine <=> (Xyl)1 (Ser)1. UDP-D-xylose + [Protein]-L-serine <=> UDP + G00154 (R05925, EC 2.4.2.26). Catalysed by protein xylosyltransferase: oxt (123659742).
(2) (Xyl)1 (Ser)1 <=> (Gal)1 (Xyl)1 (Ser)1. UDP-D-galactose + G00154 <=> UDP + G00155 (R05926, EC 2.4.1.133). Catalysed by xylosylprotein 4-beta-galactosyltransferase: 123665084.
(3) (Gal)1 (Xyl)1 (Ser)1 <=> (Gal)2 (Xyl)1 (Ser)1. UDP-D-galactose + G00155 <=> UDP + G00156 (R05927, EC 2.4.1.134). Catalysed by galactosylxylosylprotein 3-beta-galactosyltransferase: beta3GalTII (123664536).
(4) (Gal)2 (Xyl)1 (Ser)1 <=> (Gal)2 (GlcA)1 (Xyl)1 (Ser)1. UDP-D-glucuronate + G00156 <=> UDP + G00157 (R05928, EC 2.4.1.135). Catalysed by galactosylgalactosylxylosylprotein 3-beta-glucuronosyltransferase 3: GlcAT-I (123661067).

[Glycine cleavage system (module M00621, complete in this genome)]
(1) Glycine + Lipoylprotein <=> [Protein]-S8-aminomethyldihydrolipoyllysine + CO2 (R03425, EC 1.4.4.2). Catalysed by glycine cleavage system P protein (glycine dehydrogenase): 123654552.
(2) [Protein]-S8-aminomethyldihydrolipoyllysine + Tetrahydrofolate <=> Dihydrolipoylprotein + 5,10-Methylenetetrahydrofolate + Ammonia (R04125, EC 2.1.2.10). Catalysed by glycine cleavage system T protein (aminomethyltransferase): 123663893.
(3) Dihydrolipoylprotein <=> Lipoylprotein. Dihydrolipoylprotein + NAD+ <=> Lipoylprotein + NADH + H+ (R03815, EC 1.8.1.4). Catalysed by dihydrolipoyl dehydrogenase: DLDH.
(4) From the substrate of step 2: Glycine + Tetrahydrofolate <=> Ammonia + 5,10-Methylenetetrahydrofolate. Glycine + Tetrahydrofolate + NAD+ <=> 5,10-Methylenetetrahydrofolate + Ammonia + CO2 + NADH + H+ (R01221, EC 1.4.1.27). Catalysed by glycine cleavage system P protein (glycine dehydrogenase): 123654552; dihydrolipoyl dehydrogenase: DLDH; glycine cleavage system T protein (aminomethyltransferase): 123663893; glycine cleavage system H protein: 123659755, 123668674.

[Galactose degradation, Leloir pathway, galactose => alpha-D-glucose-1P (module M00632, complete in this genome)]
(1) D-Galactose <=> alpha-D-Galactose (R10619, EC 5.1.3.3). Catalysed by aldose 1-epimerase: 123662661, 123668744.
(2) alpha-D-Galactose <=> alpha-D-Galactose 1-phosphate. ATP + alpha-D-Galactose <=> ADP + alpha-D-Galactose 1-phosphate (R01092, EC 2.7.1.6). Catalysed by galactokinase: 123656983.
(3) alpha-D-Galactose 1-phosphate + UDP-glucose <=> UDP-alpha-D-galactose + D-Glucose 1-phosphate. UDP-glucose + alpha-D-Galactose 1-phosphate <=> D-Glucose 1-phosphate + UDP-alpha-D-galactose (R00955, EC 2.7.7.12). Catalysed by UDPglucose--hexose-1-phosphate uridylyltransferase: Galt (123665965).
(4) UDP-alpha-D-galactose <=> UDP-glucose. UDP-glucose <=> UDP-alpha-D-galactose (R00291, EC 5.1.3.2). Catalysed by UDP-glucose 4-epimerase: 123661587, Gale (123665512).

[Fatty acid biosynthesis, initiation (module M00082, complete in this genome)]
(1) Acetyl-CoA <=> Malonyl-CoA. ATP + Acetyl-CoA + HCO3- <=> ADP + Orthophosphate + Malonyl-CoA (R00742, EC 6.4.1.2). Catalysed by acetyl-CoA carboxylase / biotin carboxylase 1: ACC (123668303).
(2) Malonyl-CoA <=> Malonyl-[acyl-carrier protein]. Malonyl-CoA + Acyl-carrier protein <=> CoA + Malonyl-[acyl-carrier protein] (R01626, EC 2.3.1.39, 2.3.1.85). Catalysed by [acyl-carrier-protein] S-malonyltransferase: beg (123654821); fatty acid synthase, animal type: FASN1, 123663274, 123663275, 123663277, 123663278, FASN3, 123663600, 123663604, 123663605, 123663607.
(3) From the substrate of step 1: Acetyl-CoA <=> Acetyl-[acyl-carrier protein]. Acetyl-CoA + Acyl-carrier protein <=> CoA + Acetyl-[acyl-carrier protein] (R01624, EC 2.3.1.85). Catalysed by fatty acid synthase, animal type: FASN1, 123663274, 123663275, 123663277, 123663278, FASN3, 123663600, 123663604, 123663605, 123663607.
(4) Acetyl-[acyl-carrier protein] + Malonyl-[acyl-carrier protein] <=> Acetoacetyl-[acp]. Reaction R04355 (FASN1, 123663274, 123663275, 123663277, 123663278, FASN3, 123663600, 123663604, 123663605, 123663607, 123653434), as in step 1 of module M00083.

[Triacylglycerol biosynthesis (module M00089, complete in this genome)]
(1) sn-Glycerol 3-phosphate <=> 1-Acyl-sn-glycerol 3-phosphate. sn-Glycerol 3-phosphate + Acyl-CoA <=> 1-Acyl-sn-glycerol 3-phosphate + CoA (R00851, EC 2.3.1.15). Catalysed by glycerol-3-phosphate O-acyltransferase 1/2: mino (123665291); glycerol-3-phosphate O-acyltransferase 3/4: Gpat4 (123667046).
(2) 1-Acyl-sn-glycerol 3-phosphate <=> Phosphatidate. Phosphatidate + CoA <=> 1-Acyl-sn-glycerol 3-phosphate + Acyl-CoA (R02241, EC 2.3.1.51). Catalysed by lysophosphatidate acyltransferase: 123661706, 123661718, 123661740, 123665245, 123665258, 123665268, Agpat1 (123665731); lysocardiolipin and lysophospholipid acyltransferase: 123658422; lysophospholipid acyltransferase 1/2: oys (123657013); lysophosphatidic acid acyltransferase / lysophosphatidylinositol acyltransferase: 123654602.
(3) Phosphatidate <=> 1,2-Diacyl-sn-glycerol. Phosphatidate + H2O <=> 1,2-Diacyl-sn-glycerol + Orthophosphate (R02239, EC 3.1.3.4). Catalysed by phospholipid phosphatase: 123661492, 123661622, 123661627, 123661747, 123661780, 123661879; phosphatidate phosphatase LPIN: Lpin (123656080).
(4) 1,2-Diacyl-sn-glycerol <=> Triacylglycerol. Triacylglycerol + CoA <=> 1,2-Diacyl-sn-glycerol + Acyl-CoA (R02251, EC 2.3.1.20). Catalysed by diacylglycerol O-acyltransferase 1: mdy (123669168).

[UDP-GlcNAc biosynthesis, eukaryotes, Fru-6P => UDP-GlcNAc (module M00892, complete in this genome)]
(1) D-Fructose 6-phosphate <=> D-Glucosamine 6-phosphate. L-Glutamine + D-Fructose 6-phosphate <=> L-Glutamate + D-Glucosamine 6-phosphate (R00768, EC 2.6.1.16). Catalysed by glutamine---fructose-6-phosphate transaminase (isomerizing): 123664071.
(2) D-Glucosamine 6-phosphate <=> N-Acetyl-D-glucosamine 6-phosphate. Acetyl-CoA + D-Glucosamine 6-phosphate <=> CoA + N-Acetyl-D-glucosamine 6-phosphate (R02058, EC 2.3.1.4). Catalysed by glucosamine-phosphate N-acetyltransferase: Gnpnat (123662506).
(3) N-Acetyl-D-glucosamine 6-phosphate <=> N-Acetyl-alpha-D-glucosamine 1-phosphate (R08193, EC 5.4.2.3). Catalysed by phosphoacetylglucosamine mutase: nst (123665212).
(4) N-Acetyl-alpha-D-glucosamine 1-phosphate <=> UDP-N-acetyl-alpha-D-glucosamine. UTP + N-Acetyl-alpha-D-glucosamine 1-phosphate <=> Diphosphate + UDP-N-acetyl-alpha-D-glucosamine (R00416, EC 2.7.7.23). Catalysed by UDP-N-acetylglucosamine/UDP-N-acetylgalactosamine diphosphorylase: mmy (123666003).

[Proline metabolism (module M00972, complete in this genome)]
(1) L-Ornithine <=> L-Glutamate 5-semialdehyde. L-Ornithine + 2-Oxoglutarate <=> L-Glutamate 5-semialdehyde + L-Glutamate (R00667, EC 2.6.1.13). Catalysed by ornithine--oxo-acid transaminase: Oat (123654199).
(2) L-Glutamate 5-semialdehyde <=> (S)-1-Pyrroline-5-carboxylate. L-Glutamate 5-semialdehyde <=> (S)-1-Pyrroline-5-carboxylate + H2O (R03314). Non-enzymatic.
(3) (S)-1-Pyrroline-5-carboxylate <=> L-Proline. L-Proline + NAD+ <=> (S)-1-Pyrroline-5-carboxylate + NADH + H+ (R01248, EC 1.5.1.2). Catalysed by pyrroline-5-carboxylate reductase: P5cr (123657828), P5cr-2 (123666512). Alternatively: L-Proline + NADP+ <=> (S)-1-Pyrroline-5-carboxylate + NADPH + H+ (R01251, EC 1.5.1.2). Catalysed by pyrroline-5-carboxylate reductase: P5cr, P5cr-2.
(4) L-Proline <=> (S)-1-Pyrroline-5-carboxylate. L-Proline + Quinone <=> (S)-1-Pyrroline-5-carboxylate + Hydroquinone (R01253, EC 1.5.5.2). Catalysed by proline dehydrogenase: slgA (123663484).

[GPI-anchor remodeling (module M00983, complete in this genome)]
(1) C22970 <=> C22971. C22970 + H2O <=> C22971 + Hexadecanoic acid (R13398, EC 3.-.-.-). Catalysed by GPI inositol-deacylase: PGAP1 (123657080).
(2) C22971 <=> C22963. C22971 + H2O <=> C22963 + Ethanolamine phosphate (R13399, EC 3.1.-.-). Catalysed by ethanolamine phosphate phosphodiesterase: PGAP5 (123656880).
(3) C22963 <=> C22964. C22963 + H2O <=> C22964 + Unsaturated fatty acid (R13394, EC 3.1.1.-). Catalysed by post-GPI attachment to proteins factor 3: PGAP3 (123654106).
(4) C22964 <=> C22965. C22964 + Stearoyl-CoA <=> C22965 + CoA (R13396, EC 2.3.1.-). Catalysed by post-GPI attachment to proteins factor 2: 123655582, 123670192.

[Serine biosynthesis, glycerate-3P => serine (module M00020, complete in this genome)]
(1) 3-Phospho-D-glycerate <=> 3-Phosphonooxypyruvate. 3-Phospho-D-glycerate + NAD+ <=> 3-Phosphonooxypyruvate + NADH + H+ (R01513, EC 1.1.1.95). Catalysed by D-3-phosphoglycerate dehydrogenase / 2-oxoglutarate reductase: 123669049.
(2) 3-Phosphonooxypyruvate <=> O-Phospho-L-serine. O-Phospho-L-serine + 2-Oxoglutarate <=> 3-Phosphonooxypyruvate + L-Glutamate (R04173, EC 2.6.1.52). Catalysed by phosphoserine aminotransferase: Psat1 (123655339).
(3) O-Phospho-L-serine <=> L-Serine. O-Phospho-L-serine + H2O <=> L-Serine + Orthophosphate (R00582, EC 3.1.3.3). Catalysed by phosphoserine phosphatase: aay (123656363).

[GABA (gamma-Aminobutyrate) shunt (module M00027, complete in this genome)]
(1) L-Glutamate <=> 4-Aminobutanoate. L-Glutamate <=> 4-Aminobutanoate + CO2 (R00261, EC 4.1.1.15). Catalysed by glutamate decarboxylase: 123663885, Gad1 (123667926).
(2) 4-Aminobutanoate <=> Succinate semialdehyde. 4-Aminobutanoate + 2-Oxoglutarate <=> Succinate semialdehyde + L-Glutamate (R01648, EC 2.6.1.19). Catalysed by 4-aminobutyrate aminotransferase / (S)-3-amino-2-methylpropionate transaminase: Gabat (123653551).
(3) Succinate semialdehyde <=> Succinate. Succinate semialdehyde + NAD+ + H2O <=> Succinate + NADH + H+ (R00713, EC 1.2.1.24). Catalysed by succinate-semialdehyde dehydrogenase: Ssadh (123658740).

[Inositol phosphate metabolism, Ins(1,3,4)P3 => phytate (module M00132, complete in this genome)]
(1) 1D-myo-Inositol 1,3,4-trisphosphate <=> 1D-myo-Inositol 1,3,4,6-tetrakisphosphate. ATP + 1D-myo-Inositol 1,3,4-trisphosphate <=> ADP + 1D-myo-Inositol 1,3,4,6-tetrakisphosphate (R03429, EC 2.7.1.159). Catalysed by inositol-1,3,4-trisphosphate 5/6-kinase / inositol-tetrakisphosphate 1-kinase: 123661248.
(2) 1D-myo-Inositol 1,3,4,6-tetrakisphosphate <=> 1D-myo-Inositol 1,3,4,5,6-pentakisphosphate. ATP + 1D-myo-Inositol 1,3,4,6-tetrakisphosphate <=> ADP + 1D-myo-Inositol 1,3,4,5,6-pentakisphosphate (R03478, EC 2.7.1.140). Catalysed by inositol-polyphosphate multikinase: Ipk2 (123660372).
(3) 1D-myo-Inositol 1,3,4,5,6-pentakisphosphate <=> Phytic acid. Phytic acid + ADP <=> 1D-myo-Inositol 1,3,4,5,6-pentakisphosphate + ATP (R05202, EC 2.7.1.158). Catalysed by inositol-pentakisphosphate 2-kinase: 123654928.

[Glycosaminoglycan biosynthesis, heparan sulfate backbone (module M00059, complete in this genome)]
(1) (Gal)2 (GlcA)1 (Xyl)1 (Ser)1 <=> (Gal)2 (GlcA)1 (GlcNAc)1 (Xyl)1 (Ser)1. UDP-N-acetyl-D-glucosamine + G00157 <=> UDP + G00162 (R05930, EC 2.4.1.223). Catalysed by alpha-1,4-N-acetylglucosaminyltransferase EXTL3: botv (123664598).
(2) (Gal)2 (GlcA)1 (GlcNAc)1 (Xyl)1 (Ser)1 <=> (Gal)2 (GlcA)2 (GlcNAc)1 (Xyl)1 (Ser)1. UDP-D-glucuronate + G00162 <=> UDP + G00163 (R05935, EC 2.4.1.225). Catalysed by glucuronyl/N-acetylglucosaminyl transferase EXT1: ttv (123669423); glucuronyl/N-acetylglucosaminyl transferase EXT2: sotv (123658419).
(3) (Gal)2 (GlcA)2 (GlcNAc)1 (Xyl)1 (Ser)1 <=> (Gal)2 (GlcA)2 (GlcNAc)2 (Xyl)1 (Ser)1. UDP-N-acetyl-D-glucosamine + G00163 <=> UDP + G00164 (R05936, EC 2.4.1.224). Catalysed by alpha-1,4-N-acetylglucosaminyltransferase EXTL3: botv.

[Proline biosynthesis, glutamate => proline (module M00015, complete in this genome)]
(1) L-Glutamate <=> L-Glutamyl 5-phosphate. ATP + L-Glutamate <=> ADP + L-Glutamyl 5-phosphate (R00239, EC 2.7.2.11). Catalysed by delta-1-pyrroline-5-carboxylate synthetase: P5CS (123658339).
(2) L-Glutamyl 5-phosphate <=> L-Glutamate 5-semialdehyde. L-Glutamate 5-semialdehyde + Orthophosphate + NADP+ <=> L-Glutamyl 5-phosphate + NADPH + H+ (R03313, EC 1.2.1.41). Catalysed by delta-1-pyrroline-5-carboxylate synthetase: P5CS.
(3) L-Glutamate 5-semialdehyde <=> (S)-1-Pyrroline-5-carboxylate. L-Glutamate 5-semialdehyde <=> (S)-1-Pyrroline-5-carboxylate + H2O (R03314). Non-enzymatic.
(4) (S)-1-Pyrroline-5-carboxylate <=> L-Proline. Reaction R01251 (P5cr, P5cr-2), as in step 3 of module M00972.

[Acylglycerol degradation (module M00098, complete in this genome)]
(1) Triacylglycerol <=> 1,2-Diacyl-sn-glycerol. Triacylglycerol + H2O <=> 1,2-Diacyl-sn-glycerol + Fatty acid (R02250, EC 3.1.1.3). Catalysed by pancreatic triacylglycerol lipase: 123654293, 123654611, 123660054.
(2) 1,2-Diacyl-sn-glycerol <=> 1-Acylglycerol. 1,2-Diacyl-sn-glycerol + H2O <=> 1-Acylglycerol + Fatty acid (R02687, EC 3.1.1.3). Catalysed by pancreatic triacylglycerol lipase: 123654293, 123654611, 123660054.
(3) 1-Acylglycerol <=> Glycerol. 1-Acylglycerol + H2O <=> Glycerol + Fatty acid (R01351, EC 3.1.1.23). Catalysed by abhydrolase domain-containing protein 16A: 123668424.

[UDP-Glc biosynthesis, Glc => UDP-Glc (module M00549, complete in this genome)]
(1) alpha-D-Glucose <=> alpha-D-Glucose 6-phosphate. Reaction R01786 (Hex-A, 123666378), as in step 1 of module M00001.
(2) alpha-D-Glucose 6-phosphate <=> D-Glucose 1-phosphate. D-Glucose 1-phosphate <=> alpha-D-Glucose 6-phosphate (R00959, EC 5.4.2.2). Catalysed by phosphoglucomutase: Pgm1 (123660311); phosphoglucomutase / phosphopentomutase: Pgm2a (123655961).
(3) D-Glucose 1-phosphate <=> UDP-glucose. UTP + D-Glucose 1-phosphate <=> Diphosphate + UDP-glucose (R00289, EC 2.7.7.9). Catalysed by UTP--glucose-1-phosphate uridylyltransferase: UGP (123664090).

[Phosphatidylcholine (PC) biosynthesis, choline => PC (module M00090, complete in this genome)]
(1) Choline <=> Choline phosphate. ATP + Choline <=> ADP + Choline phosphate (R01021, EC 2.7.1.32). Catalysed by choline/ethanolamine kinase: 123668170.
(2) Choline phosphate <=> CDP-choline. CTP + Choline phosphate <=> Diphosphate + CDP-choline (R01890, EC 2.7.7.15). Catalysed by choline-phosphate cytidylyltransferase: 123663555.
(3) CDP-choline <=> Phosphatidylcholine. CDP-choline + 1,2-Diacyl-sn-glycerol <=> CMP + Phosphatidylcholine (R01321, EC 2.7.8.2). Catalysed by choline/ethanolamine phosphotransferase: bbc (123669993).

[Phosphatidylethanolamine (PE) biosynthesis, ethanolamine => PE (module M00092, complete in this genome)]
(1) Ethanolamine <=> Ethanolamine phosphate. ATP + Ethanolamine <=> ADP + Ethanolamine phosphate (R01468, EC 2.7.1.82). Catalysed by ethanolamine kinase: eas (123670199); choline/ethanolamine kinase: 123668170.
(2) Ethanolamine phosphate <=> CDP-ethanolamine. CTP + Ethanolamine phosphate <=> Diphosphate + CDP-ethanolamine (R02038, EC 2.7.7.14). Catalysed by ethanolamine-phosphate cytidylyltransferase: Pect (123659391).
(3) CDP-ethanolamine <=> Phosphatidylethanolamine. CDP-ethanolamine + 1,2-Diacyl-sn-glycerol <=> CMP + Phosphatidylethanolamine (R02057, EC 2.7.8.1). Catalysed by ethanolaminephosphotransferase: 123655946, 123665621; choline/ethanolamine phosphotransferase: bbc.

[Arginine biosynthesis, ornithine => arginine (module M00844, complete in this genome)]
(1) Carbamoyl phosphate + L-Ornithine <=> L-Citrulline. Carbamoyl phosphate + L-Ornithine <=> Orthophosphate + L-Citrulline (R01398, EC 2.1.3.3). Catalysed by ornithine carbamoyltransferase: 123665014.
